Cardiolipin Biosynthesis CL(13:0/a-15:0/19:0/25:0) (SMP0196524)

Organism: Homo sapiens
Category: Metabolite Pathway / Metabolic

Summary:
Cardiolipin (CL) is an important component of the inner mitochondrial membrane where it constitutes about 20% of the total lipid composition. It is essential for the optimal function of numerous enzymes that are involved in mitochondrial energy metabolism (Wikipedia). Cardiolipin biosynthesis occurs mainly in the mitochondria, but there also exists an alternative synthesis route for CDP-diacylglycerol that takes place in the endoplasmic reticulum. This second route may supplement this pathway. All membrane-localized enzymes are coloured dark green in the image. First, dihydroxyacetone phosphate (or glycerone phosphate) from glycolysis is used by the cytosolic enzyme glycerol-3-phosphate dehydrogenase [NAD(+)] to synthesize sn-glycerol 3-phosphate. Second, the mitochondrial outer membrane enzyme glycerol-3-phosphate acyltransferase esterifies an acyl-group to the sn-1 position of sn-glycerol 3-phosphate to form 1-acyl-sn-glycerol 3-phosphate (lysophosphatidic acid or LPA). Third, the enzyme 1-acyl-sn-glycerol-3-phosphate acyltransferase converts LPA into phosphatidic acid (PA or 1,2-diacyl-sn-glycerol 3-phosphate) by esterifying an acyl-group to the sn-2 position of the glycerol backbone. PA is then transferred to the inner mitochondrial membrane to continue cardiolipin synthesis. Fourth, magnesium-dependent phosphatidate cytidylyltransferase catalyzes the conversion of PA into CDP-diacylglycerol. Fifth, CDP-diacylglycerol--glycerol-3-phosphate 3-phosphatidyltransferase synthesizes phosphatidylglycerophosphate (PGP). Sixth, phosphatidylglycerophosphatase and protein-tyrosine phosphatase dephosphorylates PGP to form phosphatidylglycerol (PG). Last, cardiolipin synthase catalyzes the synthesis of cardiolipin by transferring a phosphatidyl group from a second CDP-diacylglycerol to PG. It requires a divalent metal cation cofactor.

References:
PMID 16678169, PMID 21173190, PMID 22409430, PMID 18238778, PMID 24549054, PMID 7772607, PMID 14702039, PMID 17974005